Path2Models BMID000000142827: Amino sugar and nucleotide sugar metabolism
Organism: Helicobacter pylori (strain SouthAfrica7)
24 reactions and 20 genes.
The model assigns no subsystems; reactions are grouped by the KEGG pathway of their KEGG reaction, so a group may be only a fragment of its pathway. Arrows are two-way because the pipeline did not curate directions.

reaction | equation | compartment | EC | gene rule | PMID
UTP:alpha-D-glucose-1-phosphate uridylyltransferase | H(+) + diphosphate(3-) + UDP-D-glucose(2-) ⇌ H(+) + UTP (3-) + alpha-D-glucose 1-phosphate(2-) | intracellular | 2.7.7.9 | HPSA_03055 | -
alpha-D-Glucose 1-phosphate 1,6-phosphomutase | alpha-D-glucose 6-phosphate(2-) ⇌ alpha-D-glucose 1-phosphate(2-) | intracellular | 5.4.2.10, 5.4.2.2, 5.4.2.5, 5.4.2.6, 5.4.2.8 | HPSA_06270 | -
UTP:N-acetyl-alpha-D-glucosamine-1-phosphate uridylyltransferase | H(+) + diphosphate(3-) + UDP-N-acetyl-alpha-D-glucosamine(2-) ⇌ H(+) + UTP (3-) + N-acetyl-alpha-D-glucosamine 1-phosphate(2-) | intracellular | 2.7.7.23 | HPSA_03245 | -
Acetyl-CoA:D-glucosamine-1-phosphate N-acetyltransferase | H(+) + CoA + N-acetyl-alpha-D-glucosamine 1-phosphate(2-) ⇌ acetyl-CoA(4-) + alpha-D-glucosamine 1-phosphate(1-) | intracellular | 2.3.1.157 | HPSA_03245 | -
acetyl-CoA:UDP-4-amino-4,6-dideoxy-N-acetyl-beta-L-altrosamine 4-N-acetyltransferase | H(+) + CoA + UDP-2,4-diacetamido-2,4,6-trideoxy-beta-L-altrose ⇌ acetyl-CoA(4-) + UDP-4-amino-4,6-dideoxy-N-acetyl-beta-L-altrosamine | intracellular | 2.3.1.202 | HPSA_01665 | -
UDP-4-amino-4,6-dideoxy-N-acetyl-beta-L-altrosamine:2-oxoglutarate aminotransferase | 2-oxoglutarate + UDP-4-amino-4,6-dideoxy-N-acetyl-beta-L-altrosamine ⇌ UDP-2-acetamido-2,6-dideoxy-beta-L-arabino-hex-4-ulose + L-glutamate | intracellular | 2.6.1.92 | HPSA_05280 | -
UDP-N-acetylglucosamine hydro-lyase (inverting; UDP-2-acetamido-2,6-dideoxy-beta-L-arabino-hexos-4-ulose-forming) | UDP-N-acetyl-alpha-D-glucosamine(2-) ⇌ UDP-2-acetamido-2,6-dideoxy-beta-L-arabino-hex-4-ulose + H2O | intracellular | 4.2.1.115 | HPSA_04085 | -
L-glutamine:D-fructose-6-phosphate isomerase (deaminating) | L-glutamine zwitterion + beta-D-fructofuranose 6-phosphate(2-) ⇌ 2-ammonio-2-deoxy-D-glucopyranose 6-phosphate(1-) + L-glutamate | intracellular | 2.6.1.16 | HPSA_07315 or HPSA_06190 | -
D-Glucosamine 1-phosphate 1,6-phosphomutase | alpha-D-glucosamine 1-phosphate(1-) ⇌ 2-ammonio-2-deoxy-D-glucopyranose 6-phosphate(1-) | intracellular | 5.4.2.10, 5.4.2.2 | HPSA_00390 | -
D-glucosamine-6-phosphate aminohydrolase (ketol isomerizing) | H2O + 2-ammonio-2-deoxy-D-glucopyranose 6-phosphate(1-) ⇌ NH4(+) + beta-D-fructofuranose 6-phosphate(2-) | intracellular | 3.5.99.6 | HPSA_06190 or HPSA_07315 | -
alpha-D-Glucose 6-phosphate ketol-isomerase | beta-D-fructofuranose 6-phosphate(2-) ⇌ alpha-D-glucose 6-phosphate(2-) | intracellular | 5.3.1.9 | HPSA_05690 | -
ATP:alpha-D-glucose 6-phosphotransferase | H(+) + alpha-D-glucose 6-phosphate(2-) + ADP ⇌ ATP + alpha-D-glucose | intracellular | 2.7.1.1, 2.7.1.2 | HPSA_05360 | -
Polyphosphate:D-glucose 6-phosphotransferase | an oligophosphate + alpha-D-glucose ⇌ an oligophosphate + alpha-D-glucose 6-phosphate(2-) | intracellular | 2.7.1.63 | HPSA_05360 | -
D-mannose 6-phosphate 1,6-phosphomutase | alpha-D-mannose 1-phosphate(2-) ⇌ D-mannopyranose 6-phosphate(2-) | intracellular | 5.4.2.8 | HPSA_06270 | -
GDP-L-fucose:NADP+ 4-oxidoreductase (3,5-epimerizing) | H(+) + GDP-4-dehydro-6-deoxy-alpha-D-mannose(2-) + NADPH ⇌ GDP-beta-L-fucose(2-) + NADP(+) | intracellular | 1.1.1.271 | HPSA_00210 | -
UDP-N-acetylmuramate:NADP+ oxidoreductase | H(+) + UDP-N-acetyl-3-O-(1-carboxylatovinyl)-alpha-D-glucosamine + NADPH ⇌ NADP(+) + UDP-N-acetyl-alpha-D-muramate | intracellular | 1.1.1.158 | HPSA_06670 | -
UDP-N-acetylmuramate:NADP+ oxidoreductase | H(+) + NADH(2-) + UDP-N-acetyl-3-O-(1-carboxylatovinyl)-alpha-D-glucosamine ⇌ UDP-N-acetyl-alpha-D-muramate + NAD(+) | intracellular | 1.1.1.158 | HPSA_06670 | -
UDP-N-acetyl-2-amino-2-deoxy-alpha-D-glucuronate:NAD+ 3-oxidoreductase | H(+) + NADH(2-) + UDP-2-acetamido-2-deoxy-alpha-D-ribo-hex-3-uluronate ⇌ UDP-N-2-acetamido-2-deoxy-alpha-D-glucuronate + NAD(+) | intracellular | 1.1.1.-, 1.1.1.335 | HPSA_03225 | -
GDP-mannose 4,6-hydro-lyase (GDP-4-dehydro-6-deoxy-D-mannose-forming) | H2O + GDP-4-dehydro-6-deoxy-alpha-D-mannose(2-) ⇌ GDP-alpha-D-mannose | intracellular | 4.2.1.47 | HPSA_00205 | -
UDP-glucose 4-epimerase | UDP-D-glucose(2-) ⇌ UDP-alpha-D-galactose | intracellular | 5.1.3.2 | HPSA_05305 | -
CTP:N-acetylneuraminate cytidylyltransferase | H(+) + diphosphate(3-) + CMP-N-acetyl-beta-neuraminate ⇌ N-acetylneuraminate + CTP(3-) | intracellular | 2.7.7.43 | HPSA_01655 or HPSA_01660 | -
CTP:N-glycoloylneuraminate cytidylyltransferase | H(+) + diphosphate(3-) + CMP-N-glycoloyl-beta-neuraminate(2-) ⇌ N-glycoloylneuraminate + CTP(3-) | intracellular | 2.7.7.43 | HPSA_01655 or HPSA_01660 | -
Phosphoenolpyruvate:UDP-N-acetyl-D-glucosamine 1-carboxyvinyl-transferase | UDP-N-acetyl-alpha-D-glucosamine(2-) + phosphoenolpyruvate ⇌ UDP-N-acetyl-3-O-(1-carboxylatovinyl)-alpha-D-glucosamine + phosphate | intracellular | 2.5.1.7 | HPSA_03065 | -
phosphoenolpyruvate:2,4-bis(acetylamino)-2,4,6-trideoxy-beta-L-altropyranose transferase (phosphate-hydrolysing, 2,7-acetylamino-transfering, 2-carboxy-2-oxoethyl-forming) | H2O + 2,4-diacetamido-2,4,6-trideoxy-beta-L-altrose + phosphoenolpyruvate ⇌ pseudaminate + phosphate | intracellular | 2.5.1.97 | HPSA_00905 | -